# Tyrosine metabolism - Prochlorococcus marinus NATL2A
KEGG pathway pmn00350
Organism: Prochlorococcus marinus NATL2A (Prokaryotes > Bacteria > Cyanobacteriota > Prochlorococcus)
Genes are placed on KEGG's reference pathway by orthology. The organism may not use every step.
Class: Metabolism > Amino acid metabolism

[Reactions]
* L-Tyrosine <=> 3-(4-Hydroxyphenyl)pyruvate. L-Tyrosine + 2-Oxoglutarate <=> 3-(4-Hydroxyphenyl)pyruvate + L-Glutamate (R00734, EC 2.6.1.1, 2.6.1.9). Catalysed by aspartate aminotransferase: PMN2A_0106; histidinol-phosphate aminotransferase: PMN2A_1553.
* 3-(4-Hydroxyphenyl)pyruvate <=> 2-Hydroxy-3-(4-hydroxyphenyl)propenoate (R03342, EC 5.3.2.1). Catalysed by phenylpyruvate tautomerase: PMN2A_0714.
